SRR9206496.asm1 (Gibbons-Lab/2021_microbiome_course_data): Lysine metabolism
Organism: an organism or community that the file does not name
9 reactions and 4 genes.
The model file names no subsystems; reactions are grouped by the subsystem or pathway that their identifiers have in BiGG, VMH, KEGG or MetaCyc, so a group may be only a fragment of its pathway.

reaction | equation | compartment | EC | gene rule | PMID
L-aminoadipate-semialdehyde dehydrogenase (NADH) | L 2 Aminoadipate 6 semialdehyde + H2O + NAD+ → L 2 Aminoadipate + 2 H+ + NADH | cytosol | 1.2.1.31 | - | -
2 aminoadipate transaminase | 2 Oxoadipate + L-Glutamate ⇌ L 2 Aminoadipate + 2-Oxoglutarate | cytosol | 2.6.1.39 | k141_18_14 | -
5-aminopentanoate:2-oxoglutarate aminotransferase | 5-Aminopentanoate + 2-Oxoglutarate ⇌ L-Glutamate + 5-Oxopentanoate | cytosol | 2.6.1.48 | k141_128_204 | -
Glutarate-semialdehyde:NAD+ oxidoreductase | H2O + NAD+ + 5-Oxopentanoate ⇌ Glutarate + 2 H+ + NADH | cytosol | 1.2.1.20 | - | -
Glutaryl-CoA synthetase | ATP + CoA + Glutarate → ADP + Glutaryl-CoA mitochondria + Phosphate | cytosol | 6.2.1.6 | k141_158_97 | -
Glutaryl CoAdihydrolipoamide S succinyltransferase | S-Glutaryldihydrolipoamide + CoA ⇌ Dihydrolipoamide + Glutaryl-CoA mitochondria | cytosol | 2.3.1.61 | k141_35_29 | -
Cadaverine aminotranferase | 1,5-Diaminopentane + 2-Oxoglutarate → L-Glutamate + H2O + H+ + Piperideine | cytosol | - | - | -
Piperideine dehydrogenase | 2 H2O + NAD+ + Piperideine → 5-Aminopentanoate + H+ + NADH | cytosol | 1.5.1 | - | -
2 Oxoadipatelipoamde 2 oxidoreductase decarboxylating and acceptor succinylating | 2 Oxoadipate + H+ + Lipoamide → S-Glutaryldihydrolipoamide + CO2 | cytosol | 1.2.4.2 | k141_35_29 | -

Genes: k141_18_14, k141_128_204, k141_158_97, k141_35_29